# Cardiolipin Biosynthesis CL(18:2(9Z,12Z)/18:4(6Z,9Z,12Z,15Z)/18:4(6Z,9Z,12Z,15Z)/18:2(9Z,12Z)) (SMP0295789)

Organism: Mus musculus
Category: Metabolite Pathway / Metabolic

## Summary
Cardiolipin (CL) is an important component of the inner mitochondrial membrane where it constitutes about 20% of the total lipid composition. It is essential for the optimal function of numerous enzymes that are involved in mitochondrial energy metabolism (Wikipedia). Cardiolipin biosynthesis occurs mainly in the mitochondria, but there also exists an alternative synthesis route for CDP-diacylglycerol that takes place in the endoplasmic reticulum. This second route may supplement this pathway. All membrane-localized enzymes are coloured dark green in the image. First, dihydroxyacetone phosphate (or glycerone phosphate) from glycolysis is used by the cytosolic enzyme glycerol-3-phosphate dehydrogenase [NAD(+)] to synthesize sn-glycerol 3-phosphate. Second, the mitochondrial outer membrane enzyme glycerol-3-phosphate acyltransferase esterifies an acyl-group to the sn-1 position of sn-glycerol 3-phosphate to form 1-acyl-sn-glycerol 3-phosphate (lysophosphatidic acid or LPA). Third, the enzyme 1-acyl-sn-glycerol-3-phosphate acyltransferase converts LPA into phosphatidic acid (PA or 1,2-diacyl-sn-glycerol 3-phosphate) by esterifying an acyl-group to the sn-2 position of the glycerol backbone. PA is then transferred to the inner mitochondrial membrane to continue cardiolipin synthesis. Fourth, magnesium-dependent phosphatidate cytidylyltransferase catalyzes the conversion of PA into CDP-diacylglycerol. Fifth, CDP-diacylglycerol--glycerol-3-phosphate 3-phosphatidyltransferase synthesizes phosphatidylglycerophosphate (PGP). Sixth, phosphatidylglycerophosphatase and protein-tyrosine phosphatase dephosphorylates PGP to form phosphatidylglycerol (PG). Last, cardiolipin synthase catalyzes the synthesis of cardiolipin by transferring a phosphatidyl group from a second CDP-diacylglycerol to PG. It requires a divalent metal cation cofactor.

## References
PMID 3027100, PMID 3755721, PMID 3015943, PMID 1721057, PMID 16682971, PMID 16141072